One subsystem of AGORA2 Streptococcus sanguinis SK340, a genome-scale metabolic model of Streptococcus sanguinis SK340, version 2.01: 8 reactions and 9 genes.

1. N-acetylglutamate synthase, EC 2.3.1.1
   Acetyl-CoA + L-glutamate → N-acetyl-L-glutamate(2-) + Coenzyme A + proton  (cytosol)
   Genes: 888814.4.1614_19_1.peg or 888814.4.1614_19_1.peg

2. Acetylornithine deacetylase, reversible, EC 3.5.1.14, 3.5.1.16
   N(2)-acetyl-L-ornithine + Water ⇌ Acetate + Ornithine  (cytosol)
   Genes: 888814.4.1612_8.peg

3. Glycine Amidinotransferase, Cytosolic, EC 2.1.4.1
   L-arginine + Glycine ⇌ guanidinoacetic acid + Ornithine  (cytosol)
   Genes: HMPREF9387_RS01515 or HMPREF9387_RS09950 or WP_032908308.1

4. ornithine carbamoyltransferase, EC 2.1.3.3
   Carbamoyl phosphate + Ornithine ⇌ L-citrulline + proton + hydrogenphosphate  (cytosol)
   Genes: 888814.4.1635_21.peg

5. Ornithine Decarboxylase, EC 4.1.1.17
   proton + Ornithine → Carbon dioxide + Putrescine  (cytosol)
   Genes: HMPREF9387_RS08490 or WP_002923528.1

6. Spermidine Synthase, EC 2.5.1.16
   S-Adenosylmethioninamine + Putrescine → 5-Methylthioadenosine + proton + Spermidine  (cytosol)

7. N-acetyl-g-glutamyl-phosphate reductase, EC 1.2.1.38
   2-acetamido-5-oxopentanoate + Nicotinamide adenine dinucleotide phosphate + hydrogenphosphate ⇌ N-acetyl-L-gamma-glutamyl phosphate(3-) + proton + Nicotinamide adenine dinucleotide phosphate - reduced  (cytosol)
   Genes: 888814.4.1613_5.peg

8. L-Glutamate 5-Semialdehyde Dehydratase (Spontaneous)
   L-Glutamate 5-semialdehyde → 1-Pyrroline-5-carboxylate + Water + proton  (cytosol)

Genes: 888814.4.1614_19_1.peg, 888814.4.1612_8.peg, 888814.4.1613_5.peg, HMPREF9387_RS01515, HMPREF9387_RS09950, WP_032908308.1, 888814.4.1635_21.peg, HMPREF9387_RS08490, WP_002923528.1

Subsystem: Urea cycle